Alternate Carbon and Nitrogen source, Amines and Polyamines Metabolism in an organism or community that the file does not name
Subsystem of SRR9222356.asm1 (Gibbons-Lab/2021_microbiome_course_data), a genome-scale metabolic model of an organism or community that the file does not name. It holds 6 reactions and 2 genes.
The model file names no subsystems; reactions are grouped by the subsystem or pathway that their identifiers have in BiGG, VMH, KEGG or MetaCyc, so a group may be only a fragment of its pathway.

- Choline sulfate + H2O -> Choline + H+ + Sulfate in the cytosol. CHOLINE-SULFATASE-RXN (EC 3.1.6.6), encoded by k79_56_8.
- Creatine cytosol + H2O -> Sarcosine + Urea in the cytosol. Creatinase, encoded by k79_56_37.
- L-Carnitine + Nicotinamide adenine dinucleotide -> 3 dehydrocarnitine + H+ + Nicotinamide adenine dinucleotide - reduced in the cytosol. Carnitine 3 dehydrogenase, no gene assigned.
- 3 dehydrocarnitine + Succinyl-CoA -> 3 dehydrocarnitine coenzyme A + Succinate in the cytosol. 3 oxoacid CoA transferase  Succinyl CoA dehydrocarnitine, no gene assigned.
- Coenzyme A + 3 dehydrocarnitine coenzyme A <-> Acetyl-CoA + Glycine betaine coenzyme A in the cytosol. Glycine betaine CoA C acetyltransferase, no gene assigned.
- Glycine betaine coenzyme A + H2O -> Coenzyme A + Glycine betaine + H+ in the cytosol. Glycine betaine CoA thioesterase, no gene assigned.